One subsystem of GCA_023347275.1 (dienerlab/2026_strain_course), a genome-scale metabolic model of an organism or community that the file does not name: 3 reactions and 1 gene.

reaction | equation | compartment | EC | gene rule | PMID
ATP:D-fructose 6-phosphotransferase | ATP + D-Fructose → H+ + ADP + D-fructose-6-phosphate | cytosol | 2.7.1.1, 2.7.1.2 | CP094468_1_247 | -
ATP:D-fructose 6-phosphotransferase | ATP + D-Fructose → H+ + ADP + 6-O-phosphonato-beta-D-fructofuranose | cytosol | 2.7.1.1, 2.7.1.2 | CP094468_1_247 | -
ATP:D-fructose 6-phosphotransferase | ATP + FRUCTOSE → H+ + ADP + 6-O-phosphonato-beta-D-fructofuranose | cytosol | 2.7.1.1, 2.7.1.2 | CP094468_1_247 | -

Subsystem: D-sorbitol degradation I